# Viral life cycle - HIV-1 - Cutibacterium acnes HL096PA1
KEGG pathway pach03250
Organism: Cutibacterium acnes HL096PA1 (Prokaryotes > Bacteria > Actinomycetota > Cutibacterium)
Projected from a reference pathway through KEGG orthologs, so not all of it need apply to this organism.
Class: Genetic Information Processing > Information processing in viruses

## Genes
  PAGK_1409: peptidyl-prolyl cis-trans isomerase A [K03767; EC 5.2.1.8]
